ViNE_precursor (diCenzo-GC/ViNE_Reconstruction): glycine biosynthesis III
Organism: an organism or community that the file does not name
21 reactions and 42 genes.

reaction | equation | compartment | EC | gene rule | PMID
Leave_ALANINE--GLYOXYLATE-AMINOTRANSFERASE-RXN_H: alanine—glyoxylate transaminase | Leave_GLYOX + Leave_L-ALPHA-ALANINE => Leave_PYRUVATE + Leave_GLY | H | - | Leave_MtrunA17Chr5g0428151 or Leave_MtrunA17Chr5g0428161 or Leave_MtrunA17Chr3g0095111 or Leave_MtrunA17Chr5g0442131 or Leave_MtrunA17Chr5g0445301 | -
Leave_ALANINE--GLYOXYLATE-AMINOTRANSFERASE-RXN_M: alanine—glyoxylate transaminase | Leave_L-ALPHA-ALANINE + Leave_GLYOX => Leave_PYRUVATE + Leave_GLY | M | - | Leave_MtrunA17Chr5g0428151 or Leave_MtrunA17Chr5g0428161 or Leave_MtrunA17Chr3g0095111 or Leave_MtrunA17Chr5g0442131 or Leave_MtrunA17Chr8g0382871 or Leave_MtrunA17Chr5g0445301 | -
Leave_ALANINE--GLYOXYLATE-AMINOTRANSFERASE-RXN_X: alanine—glyoxylate transaminase | Leave_GLYOX + Leave_L-ALPHA-ALANINE => Leave_GLY + Leave_PYRUVATE | compartment X | - | Leave_MtrunA17Chr5g0428151 or Leave_MtrunA17Chr5g0428161 or Leave_MtrunA17Chr3g0095111 or Leave_MtrunA17Chr5g0442131 or Leave_MtrunA17Chr8g0382871 or Leave_MtrunA17Chr5g0445301 | -
Root_ALANINE--GLYOXYLATE-AMINOTRANSFERASE-RXN_H: alanine—glyoxylate transaminase | Root_GLYOX + Root_L-ALPHA-ALANINE => Root_PYRUVATE + Root_GLY | H | - | Root_MtrunA17Chr5g0428151 or Root_MtrunA17Chr5g0428161 or Root_MtrunA17Chr3g0095111 or Root_MtrunA17Chr5g0442131 or Root_MtrunA17Chr5g0445301 | -
Root_ALANINE--GLYOXYLATE-AMINOTRANSFERASE-RXN_M: alanine—glyoxylate transaminase | Root_L-ALPHA-ALANINE + Root_GLYOX => Root_PYRUVATE + Root_GLY | M | - | Root_MtrunA17Chr5g0428151 or Root_MtrunA17Chr5g0428161 or Root_MtrunA17Chr3g0095111 or Root_MtrunA17Chr5g0442131 or Root_MtrunA17Chr8g0382871 or Root_MtrunA17Chr5g0445301 | -
Root_ALANINE--GLYOXYLATE-AMINOTRANSFERASE-RXN_X: alanine—glyoxylate transaminase | Root_GLYOX + Root_L-ALPHA-ALANINE => Root_GLY + Root_PYRUVATE | compartment X | - | Root_MtrunA17Chr5g0428151 or Root_MtrunA17Chr5g0428161 or Root_MtrunA17Chr3g0095111 or Root_MtrunA17Chr5g0442131 or Root_MtrunA17Chr8g0382871 or Root_MtrunA17Chr5g0445301 | -
NoduleI_ALANINE--GLYOXYLATE-AMINOTRANSFERASE-RXN_H: alanine—glyoxylate transaminase | NoduleI_GLYOX + NoduleI_L-ALPHA-ALANINE => NoduleI_PYRUVATE + NoduleI_GLY | H | - | NoduleI_MtrunA17Chr5g0428151 or NoduleI_MtrunA17Chr5g0428161 or NoduleI_MtrunA17Chr3g0095111 or NoduleI_MtrunA17Chr5g0442131 or NoduleI_MtrunA17Chr5g0445301 | -
NoduleI_ALANINE--GLYOXYLATE-AMINOTRANSFERASE-RXN_M: alanine—glyoxylate transaminase | NoduleI_L-ALPHA-ALANINE + NoduleI_GLYOX => NoduleI_PYRUVATE + NoduleI_GLY | M | - | NoduleI_MtrunA17Chr5g0428151 or NoduleI_MtrunA17Chr5g0428161 or NoduleI_MtrunA17Chr3g0095111 or NoduleI_MtrunA17Chr5g0442131 or NoduleI_MtrunA17Chr8g0382871 or NoduleI_MtrunA17Chr5g0445301 | -
NoduleI_ALANINE--GLYOXYLATE-AMINOTRANSFERASE-RXN_X: alanine—glyoxylate transaminase | NoduleI_GLYOX + NoduleI_L-ALPHA-ALANINE => NoduleI_GLY + NoduleI_PYRUVATE | compartment X | - | NoduleI_MtrunA17Chr5g0428151 or NoduleI_MtrunA17Chr5g0428161 or NoduleI_MtrunA17Chr3g0095111 or NoduleI_MtrunA17Chr5g0442131 or NoduleI_MtrunA17Chr8g0382871 or NoduleI_MtrunA17Chr5g0445301 | -
NoduleIId_ALANINE--GLYOXYLATE-AMINOTRANSFERASE-RXN_H: alanine—glyoxylate transaminase | NoduleIId_GLYOX + NoduleIId_L-ALPHA-ALANINE => NoduleIId_PYRUVATE + NoduleIId_GLY | H | - | NoduleIId_MtrunA17Chr5g0428151 or NoduleIId_MtrunA17Chr5g0428161 or NoduleIId_MtrunA17Chr3g0095111 or NoduleIId_MtrunA17Chr5g0442131 or NoduleIId_MtrunA17Chr5g0445301 | -
NoduleIId_ALANINE--GLYOXYLATE-AMINOTRANSFERASE-RXN_M: alanine—glyoxylate transaminase | NoduleIId_L-ALPHA-ALANINE + NoduleIId_GLYOX => NoduleIId_PYRUVATE + NoduleIId_GLY | M | - | NoduleIId_MtrunA17Chr5g0428151 or NoduleIId_MtrunA17Chr5g0428161 or NoduleIId_MtrunA17Chr3g0095111 or NoduleIId_MtrunA17Chr5g0442131 or NoduleIId_MtrunA17Chr8g0382871 or NoduleIId_MtrunA17Chr5g0445301 | -
NoduleIId_ALANINE--GLYOXYLATE-AMINOTRANSFERASE-RXN_X: alanine—glyoxylate transaminase | NoduleIId_GLYOX + NoduleIId_L-ALPHA-ALANINE => NoduleIId_GLY + NoduleIId_PYRUVATE | compartment X | - | NoduleIId_MtrunA17Chr5g0428151 or NoduleIId_MtrunA17Chr5g0428161 or NoduleIId_MtrunA17Chr3g0095111 or NoduleIId_MtrunA17Chr5g0442131 or NoduleIId_MtrunA17Chr8g0382871 or NoduleIId_MtrunA17Chr5g0445301 | -
NoduleIIp_ALANINE--GLYOXYLATE-AMINOTRANSFERASE-RXN_H: alanine—glyoxylate transaminase | NoduleIIp_GLYOX + NoduleIIp_L-ALPHA-ALANINE => NoduleIIp_PYRUVATE + NoduleIIp_GLY | H | - | NoduleIIp_MtrunA17Chr5g0428151 or NoduleIIp_MtrunA17Chr5g0428161 or NoduleIIp_MtrunA17Chr3g0095111 or NoduleIIp_MtrunA17Chr5g0442131 or NoduleIIp_MtrunA17Chr5g0445301 | -
NoduleIIp_ALANINE--GLYOXYLATE-AMINOTRANSFERASE-RXN_M: alanine—glyoxylate transaminase | NoduleIIp_L-ALPHA-ALANINE + NoduleIIp_GLYOX => NoduleIIp_PYRUVATE + NoduleIIp_GLY | M | - | NoduleIIp_MtrunA17Chr5g0428151 or NoduleIIp_MtrunA17Chr5g0428161 or NoduleIIp_MtrunA17Chr3g0095111 or NoduleIIp_MtrunA17Chr5g0442131 or NoduleIIp_MtrunA17Chr8g0382871 or NoduleIIp_MtrunA17Chr5g0445301 | -
NoduleIIp_ALANINE--GLYOXYLATE-AMINOTRANSFERASE-RXN_X: alanine—glyoxylate transaminase | NoduleIIp_GLYOX + NoduleIIp_L-ALPHA-ALANINE => NoduleIIp_GLY + NoduleIIp_PYRUVATE | compartment X | - | NoduleIIp_MtrunA17Chr5g0428151 or NoduleIIp_MtrunA17Chr5g0428161 or NoduleIIp_MtrunA17Chr3g0095111 or NoduleIIp_MtrunA17Chr5g0442131 or NoduleIIp_MtrunA17Chr8g0382871 or NoduleIIp_MtrunA17Chr5g0445301 | -
NoduleIZ_ALANINE--GLYOXYLATE-AMINOTRANSFERASE-RXN_H: alanine—glyoxylate transaminase | NoduleIZ_GLYOX + NoduleIZ_L-ALPHA-ALANINE => NoduleIZ_PYRUVATE + NoduleIZ_GLY | H | - | NoduleIZ_MtrunA17Chr5g0428151 or NoduleIZ_MtrunA17Chr5g0428161 or NoduleIZ_MtrunA17Chr3g0095111 or NoduleIZ_MtrunA17Chr5g0442131 or NoduleIZ_MtrunA17Chr5g0445301 | -
NoduleIZ_ALANINE--GLYOXYLATE-AMINOTRANSFERASE-RXN_M: alanine—glyoxylate transaminase | NoduleIZ_L-ALPHA-ALANINE + NoduleIZ_GLYOX => NoduleIZ_PYRUVATE + NoduleIZ_GLY | M | - | NoduleIZ_MtrunA17Chr5g0428151 or NoduleIZ_MtrunA17Chr5g0428161 or NoduleIZ_MtrunA17Chr3g0095111 or NoduleIZ_MtrunA17Chr5g0442131 or NoduleIZ_MtrunA17Chr8g0382871 or NoduleIZ_MtrunA17Chr5g0445301 | -
NoduleIZ_ALANINE--GLYOXYLATE-AMINOTRANSFERASE-RXN_X: alanine—glyoxylate transaminase | NoduleIZ_GLYOX + NoduleIZ_L-ALPHA-ALANINE => NoduleIZ_GLY + NoduleIZ_PYRUVATE | compartment X | - | NoduleIZ_MtrunA17Chr5g0428151 or NoduleIZ_MtrunA17Chr5g0428161 or NoduleIZ_MtrunA17Chr3g0095111 or NoduleIZ_MtrunA17Chr5g0442131 or NoduleIZ_MtrunA17Chr8g0382871 or NoduleIZ_MtrunA17Chr5g0445301 | -
NoduleIII_ALANINE--GLYOXYLATE-AMINOTRANSFERASE-RXN_H: alanine—glyoxylate transaminase | NoduleIII_GLYOX + NoduleIII_L-ALPHA-ALANINE => NoduleIII_PYRUVATE + NoduleIII_GLY | H | - | NoduleIII_MtrunA17Chr5g0428151 or NoduleIII_MtrunA17Chr5g0428161 or NoduleIII_MtrunA17Chr3g0095111 or NoduleIII_MtrunA17Chr5g0442131 or NoduleIII_MtrunA17Chr5g0445301 | -
NoduleIII_ALANINE--GLYOXYLATE-AMINOTRANSFERASE-RXN_M: alanine—glyoxylate transaminase | NoduleIII_L-ALPHA-ALANINE + NoduleIII_GLYOX => NoduleIII_PYRUVATE + NoduleIII_GLY | M | - | NoduleIII_MtrunA17Chr5g0428151 or NoduleIII_MtrunA17Chr5g0428161 or NoduleIII_MtrunA17Chr3g0095111 or NoduleIII_MtrunA17Chr5g0442131 or NoduleIII_MtrunA17Chr8g0382871 or NoduleIII_MtrunA17Chr5g0445301 | -
NoduleIII_ALANINE--GLYOXYLATE-AMINOTRANSFERASE-RXN_X: alanine—glyoxylate transaminase | NoduleIII_GLYOX + NoduleIII_L-ALPHA-ALANINE => NoduleIII_GLY + NoduleIII_PYRUVATE | compartment X | - | NoduleIII_MtrunA17Chr5g0428151 or NoduleIII_MtrunA17Chr5g0428161 or NoduleIII_MtrunA17Chr3g0095111 or NoduleIII_MtrunA17Chr5g0442131 or NoduleIII_MtrunA17Chr8g0382871 or NoduleIII_MtrunA17Chr5g0445301 | -

Genes: Leave_MtrunA17Chr5g0428151, Leave_MtrunA17Chr5g0428161, Leave_MtrunA17Chr3g0095111, Leave_MtrunA17Chr5g0442131, Leave_MtrunA17Chr5g0445301, Leave_MtrunA17Chr8g0382871, Root_MtrunA17Chr5g0428151, Root_MtrunA17Chr5g0428161, Root_MtrunA17Chr3g0095111, Root_MtrunA17Chr5g0442131, Root_MtrunA17Chr5g0445301, Root_MtrunA17Chr8g0382871, NoduleI_MtrunA17Chr5g0428151, NoduleI_MtrunA17Chr5g0428161, NoduleI_MtrunA17Chr3g0095111, NoduleI_MtrunA17Chr5g0442131, NoduleI_MtrunA17Chr5g0445301, NoduleI_MtrunA17Chr8g0382871, NoduleIId_MtrunA17Chr5g0428151, NoduleIId_MtrunA17Chr5g0428161, NoduleIId_MtrunA17Chr3g0095111, NoduleIId_MtrunA17Chr5g0442131, NoduleIId_MtrunA17Chr5g0445301, NoduleIId_MtrunA17Chr8g0382871, NoduleIIp_MtrunA17Chr5g0428151, NoduleIIp_MtrunA17Chr5g0428161, NoduleIIp_MtrunA17Chr3g0095111, NoduleIIp_MtrunA17Chr5g0442131, NoduleIIp_MtrunA17Chr5g0445301, NoduleIIp_MtrunA17Chr8g0382871, NoduleIZ_MtrunA17Chr5g0428151, NoduleIZ_MtrunA17Chr5g0428161, NoduleIZ_MtrunA17Chr3g0095111, NoduleIZ_MtrunA17Chr5g0442131, NoduleIZ_MtrunA17Chr5g0445301, NoduleIZ_MtrunA17Chr8g0382871, NoduleIII_MtrunA17Chr5g0428151, NoduleIII_MtrunA17Chr5g0428161, NoduleIII_MtrunA17Chr3g0095111, NoduleIII_MtrunA17Chr5g0442131, NoduleIII_MtrunA17Chr5g0445301, NoduleIII_MtrunA17Chr8g0382871